One subsystem of Path2Models BMID000000142212, a genome-scale metabolic model of Staphylococcus aureus subsp. aureus 11819-97: 1 reaction and 1 gene.
The model assigns no subsystems; reactions are grouped by the KEGG pathway of their KEGG reaction, so a group may be only a fragment of its pathway. Arrows are two-way because the pipeline did not curate directions.

1. farnesyl-diphosphate:farnesyl-diphosphate farnesyltransferase, EC 2.5.1.-, 2.5.1.103, 2.5.1.21, 2.5.1.96
   2 Farnesyl diphosphate <-> diphosphate(3-) + presqualene diphosphate  (intracellular)
   Genes: MS7_2569

Subsystem: Steroid biosynthesis